Histidine metabolism in Homo sapiens
Subsystem of biomass (sysbiolux/ISB705MetabolicNetworkModeling), a genome-scale metabolic model of Homo sapiens. It holds 10 reactions and 19 genes.

1. Histidase, EC 4.3.1.3
   L-Histidine → Ammonia + Urocanic acid  (cytosol)
   Genes: DDC or HDC

2. Urocanase, EC 4.2.1.49
   H2O + Urocanic acid → 4-Imidazolone-5-propionic acid  (cytosol)
   Genes: UROC1

3. Imidazolonepropionase, EC 3.5.2.7
   H2O + 4-Imidazolone-5-propionic acid → Hydrogen Ion + Formiminoglutamic acid  (cytosol)
   Genes: AMDHD1

4. Glutamate Formimidoyltransferase, EC 2.1.2.5, 4.3.1.4
   Hydrogen Ion + Tetrahydrofolic acid + Formiminoglutamic acid → L-Glutamic acid + 5-Formiminotetrahydrofolic acid  (cytosol)
   Genes: FTCD or FTCD

5. Histidine Decarboxylase, EC 4.1.1.22, 4.1.1.28
   Hydrogen Ion + L-Histidine → CO2 + Histamine  (cytosol)
   Genes: DDC or HDC

6. Histaminase, EC 1.4.3.22, 1.4.3.6
   H2O + Oxygen + Histamine → Hydrogen peroxide + Ammonia + Imidazole-4-acetaldehyde  (cytosol)
   Genes: AOC1 or AOC2 or AOC2

7. Imidazole Acetaldeyde Dehydrogenase, EC 1.2.1.3
   NAD + H2O + Imidazole-4-acetaldehyde → 2 Hydrogen Ion + NADH + Imidazoleacetic acid  (cytosol)
   Genes: ALDH1A1 or ALDH1A2 or ALDH3A2 or ALDH1A2 or ALDH9A1 or ALDH7A1 or ALDH1A2

8. S-Adenosyl-L-Methionine:Histamine N-Tele-Methyltransferase, EC 2.1.1.8
   S-Adenosylmethionine + Histamine → Hydrogen Ion + S-Adenosylhomocysteine + 1-Methylhistamine  (cytosol)
   Genes: HNMT

9. N-Methylhistamine:Oxygen Oxidoreductase (Deaminating)
   H2O + Oxygen + 1-Methylhistamine → Hydrogen peroxide + Ammonia + Methylimidazole acetaldehyde  (cytosol)
   Genes: AOC1 or AOC2 or AOC3 or AOC2

10. 3-Methylimidazole Acetaldehyde:NAD+ Oxidoreductase
   NAD + H2O + Methylimidazole acetaldehyde → 2 Hydrogen Ion + NADH + Methylimidazoleacetic acid  (cytosol)
   Genes: ALDH3A1 or ALDH3B1 or MAOB or ALDH3B2 or ALDH1A3

Genes: FTCD, DDC, HDC, AOC1, AOC2, ALDH3A1, ALDH3B1, MAOB, ALDH3B2, ALDH1A3, AOC3, HNMT, ALDH1A1, ALDH1A2, ALDH3A2, ALDH9A1, ALDH7A1, AMDHD1, UROC1